# 2-Oxocarboxylic acid metabolism - Sinorhizobium sp. CCBAU 05631
KEGG pathway sino01210
Organism: Sinorhizobium sp. CCBAU 05631 (Prokaryotes > Bacteria > Alphaproteobacteria > Sinorhizobium)
The steps and any description are KEGG's general ones. This genome's genes are matched to them by orthology.
Class: Pathway map

2-Oxocarboxylic acids, also called 2-oxo acids and alpha-keto acids, are the most elementary set of metabolites that includes pyruvate (2-oxopropanoate), 2-oxobutanoate, oxaloacetate (2-oxosuccinate) and 2-oxoglutarate. This diagram illustrates the architecture of chain extension and modification reaction modules for 2-oxocarboxylic acids. The chain extension module RM001 is a tricarboxylic pathway where acetyl-CoA derived carbon is used to extend the chain length by one. The chain modification modules RM002 (including RM032) and RM033, together with a reductive amination step (RC00006 or RC00036), generate basic and branched-chain amino acids, respectively. The modification module RM030 is used in the biosynthesis of glucosinolates, a class of plant secondary metabolites, for conversion to oxime followed by addition of thio-glucose moiety. Furthermore, the chain extension from 2-oxoadipate to 2-oxosuberate is followed by coenzyme B biosynthesis in methonogenic archaea.

Valine/isoleucine biosynthesis, pyruvate => valine / 2-oxobutanoate => isoleucine (module M00019, complete in this genome):
Step 1: Pyruvate => (S)-2-Acetolactate. (S)-2-Acetolactate + CO2 <=> 2 Pyruvate (R00226, EC 2.2.1.6). Catalysed by acetolactate synthase I/II/III large subunit: SS05631_a48980, SS05631_b59370, SS05631_c01930, SS05631_c21760, SS05631_c22780, SS05631_c35490; acetolactate synthase I/III small subunit: SS05631_c21750.
Step 2: (S)-2-Acetolactate <=> 3-Hydroxy-3-methyl-2-oxobutanoic acid (R05071, EC 1.1.1.86). Catalysed by ketol-acid reductoisomerase: SS05631_c21360.
Step 3: 3-Hydroxy-3-methyl-2-oxobutanoic acid => (R)-2,3-Dihydroxy-3-methylbutanoate. (R)-2,3-Dihydroxy-3-methylbutanoate + NADP+ <=> 3-Hydroxy-3-methyl-2-oxobutanoic acid + NADPH + H+ (R04440, EC 1.1.1.86). Catalysed by ketol-acid reductoisomerase: SS05631_c21360.
  Alternative to steps 2-3: (S)-2-Acetolactate => (R)-2,3-Dihydroxy-3-methylbutanoate. (R)-2,3-Dihydroxy-3-methylbutanoate + NADP+ <=> (S)-2-Acetolactate + NADPH + H+ (R04439, EC 1.1.1.86). Catalysed by ketol-acid reductoisomerase: SS05631_c21360.
Step 4: (R)-2,3-Dihydroxy-3-methylbutanoate => 3-Methyl-2-oxobutanoic acid. (R)-2,3-Dihydroxy-3-methylbutanoate <=> 3-Methyl-2-oxobutanoic acid + H2O (R04441, EC 4.2.1.9). Catalysed by dihydroxy-acid dehydratase: SS05631_c33080.
Step 5: 3-Methyl-2-oxobutanoic acid <=> L-Valine. L-Valine + 2-Oxoglutarate <=> 3-Methyl-2-oxobutanoic acid + L-Glutamate (R01214, EC 2.6.1.42). Catalysed by branched-chain amino acid aminotransferase: SS05631_c07030, SS05631_c39830.
Step 6: New starting compound: 2-Oxobutanoate => (S)-2-Aceto-2-hydroxybutanoate. Pyruvate + 2-Oxobutanoate <=> (S)-2-Aceto-2-hydroxybutanoate + CO2 (R08648, EC 2.2.1.6). Catalysed by acetolactate synthase I/II/III large subunit: SS05631_a48980, SS05631_b59370, SS05631_c01930, SS05631_c21760, SS05631_c22780, SS05631_c35490; acetolactate synthase I/III small subunit: SS05631_c21750.
Step 7: (S)-2-Aceto-2-hydroxybutanoate <=> (R)-3-Hydroxy-3-methyl-2-oxopentanoate (R05069, EC 1.1.1.86). Catalysed by ketol-acid reductoisomerase: SS05631_c21360.
Step 8: (R)-3-Hydroxy-3-methyl-2-oxopentanoate => (R)-2,3-Dihydroxy-3-methylpentanoate. (R)-2,3-Dihydroxy-3-methylpentanoate + NADP+ <=> (R)-3-Hydroxy-3-methyl-2-oxopentanoate + NADPH + H+ (R05068, EC 1.1.1.86). Catalysed by ketol-acid reductoisomerase: SS05631_c21360.
Step 9: (R)-2,3-Dihydroxy-3-methylpentanoate => (S)-3-Methyl-2-oxopentanoic acid. (R)-2,3-Dihydroxy-3-methylpentanoate <=> (S)-3-Methyl-2-oxopentanoic acid + H2O (R05070, EC 4.2.1.9). Catalysed by dihydroxy-acid dehydratase: SS05631_c33080.
Step 10: (S)-3-Methyl-2-oxopentanoic acid <=> L-Isoleucine. L-Isoleucine + 2-Oxoglutarate <=> (S)-3-Methyl-2-oxopentanoic acid + L-Glutamate (R02199, EC 2.6.1.42). Catalysed by branched-chain amino acid aminotransferase: SS05631_c07030, SS05631_c39830.

Citrate cycle, first carbon oxidation, oxaloacetate => 2-oxoglutarate (module M00010, complete in this genome):
Step 1: Oxaloacetate + Acetyl-CoA => Citrate. Citrate + CoA <=> Acetyl-CoA + H2O + Oxaloacetate (R00351, EC 2.3.3.1). Catalysed by citrate synthase: SS05631_b53730, SS05631_c12910.
Step 2: Citrate => Isocitrate. Citrate <=> cis-Aconitate + H2O (R01325, EC 4.2.1.3). Catalysed by aconitate hydratase: SS05631_c36460. Then: Isocitrate <=> cis-Aconitate + H2O (R01900, EC 4.2.1.3). Catalysed by aconitate hydratase: SS05631_c36460. Alternatively: Citrate <=> Isocitrate (R01324, EC 4.2.1.3). Catalysed by aconitate hydratase: SS05631_c36460.
Step 3: Isocitrate => 2-Oxoglutarate. Isocitrate + NADP+ <=> Oxalosuccinate + NADPH + H+ (R01899, EC 1.1.1.42). Catalysed by isocitrate dehydrogenase: SS05631_c18020. Then: Oxalosuccinate <=> 2-Oxoglutarate + CO2 (R00268, EC 1.1.1.42). Catalysed by isocitrate dehydrogenase: SS05631_c18020. Alternatively: Isocitrate + NADP+ <=> 2-Oxoglutarate + CO2 + NADPH + H+ (R00267, EC 1.1.1.42). Catalysed by isocitrate dehydrogenase: SS05631_c18020.

Ornithine biosynthesis, glutamate => ornithine (module M00028, complete in this genome):
Step 1: L-Glutamate => N-Acetyl-L-glutamate. Acetyl-CoA + L-Glutamate <=> CoA + N-Acetyl-L-glutamate (R00259, EC 2.3.1.1). Catalysed by glutamate N-acetyltransferase / amino-acid N-acetyltransferase: SS05631_c30040.
Step 2: N-Acetyl-L-glutamate => N-Acetyl-L-glutamate 5-phosphate. ATP + N-Acetyl-L-glutamate <=> ADP + N-Acetyl-L-glutamate 5-phosphate (R02649, EC 2.7.2.8). Catalysed by acetylglutamate kinase: SS05631_c00780.
Step 3: N-Acetyl-L-glutamate 5-phosphate => N-Acetyl-L-glutamate 5-semialdehyde. N-Acetyl-L-glutamate 5-semialdehyde + Orthophosphate + NADP+ <=> N-Acetyl-L-glutamate 5-phosphate + NADPH + H+ (R03443, EC 1.2.1.38). Catalysed by N-acetyl-gamma-glutamyl-phosphate reductase: SS05631_c09870.
Step 4: N-Acetyl-L-glutamate 5-semialdehyde => N-Acetylornithine. N-Acetylornithine + 2-Oxoglutarate <=> N-Acetyl-L-glutamate 5-semialdehyde + L-Glutamate (R02283, EC 2.6.1.11). Catalysed by acetylornithine/N-succinyldiaminopimelate aminotransferase: SS05631_c01390.
Step 5: N-Acetylornithine => L-Ornithine. N-Acetylornithine + H2O <=> Acetate + L-Ornithine (R00669, EC 3.5.1.16). Catalysed by acetylornithine deacetylase: SS05631_a47190, SS05631_b61370. Alternatively: N-Acetylornithine + L-Glutamate <=> L-Ornithine + N-Acetyl-L-glutamate (R02282, EC 2.3.1.35). Catalysed by glutamate N-acetyltransferase / amino-acid N-acetyltransferase: SS05631_c30040.

Leucine biosynthesis, 2-oxoisovalerate => 2-oxoisocaproate (module M00432, complete in this genome):
Step 1: 3-Methyl-2-oxobutanoic acid + Acetyl-CoA => alpha-Isopropylmalate. alpha-Isopropylmalate + CoA <=> Acetyl-CoA + 3-Methyl-2-oxobutanoic acid + H2O (R01213, EC 2.3.3.13). Catalysed by 2-isopropylmalate synthase: SS05631_c08490, SS05631_c24470.
Step 2: alpha-Isopropylmalate => (2R,3S)-3-Isopropylmalate. alpha-Isopropylmalate <=> 2-Isopropylmaleate + H2O (R03968, EC 4.2.1.33). Catalysed by 3-isopropylmalate/(R)-2-methylmalate dehydratase large subunit: SS05631_c36220; 3-isopropylmalate/(R)-2-methylmalate dehydratase small subunit: SS05631_c36060. Then: (2R,3S)-3-Isopropylmalate <=> 2-Isopropylmaleate + H2O (R04001, EC 4.2.1.33). Catalysed by 3-isopropylmalate/(R)-2-methylmalate dehydratase large subunit: SS05631_c36220; 3-isopropylmalate/(R)-2-methylmalate dehydratase small subunit: SS05631_c36060.
Step 3: (2R,3S)-3-Isopropylmalate => 4-Methyl-2-oxopentanoate. (2R,3S)-3-Isopropylmalate + NAD+ <=> (2S)-2-Isopropyl-3-oxosuccinate + NADH + H+ (R04426, EC 1.1.1.85). Catalysed by 3-isopropylmalate dehydrogenase: SS05631_c37340. Then: 4-Methyl-2-oxopentanoate + CO2 <=> (2S)-2-Isopropyl-3-oxosuccinate (R01652). Non-enzymatic.

Ectoine biosynthesis, aspartate => ectoine (module M00033, partly present):
Step 1: L-Aspartate => 4-Phospho-L-aspartate. ATP + L-Aspartate <=> ADP + 4-Phospho-L-aspartate (R00480, EC 2.7.2.4). Catalysed by aspartate kinase: SS05631_c29910.
Step 2: 4-Phospho-L-aspartate => L-Aspartate 4-semialdehyde. L-Aspartate 4-semialdehyde + Orthophosphate + NADP+ <=> 4-Phospho-L-aspartate + NADPH + H+ (R02291, EC 1.2.1.11). Catalysed by aspartate-semialdehyde dehydrogenase: SS05631_c37390.
Step 3: L-Aspartate 4-semialdehyde => L-2,4-Diaminobutanoate. L-Glutamate + L-Aspartate 4-semialdehyde <=> 2-Oxoglutarate + L-2,4-Diaminobutanoate (R06977, EC 2.6.1.76). Catalysed by diaminobutyrate-2-oxoglutarate transaminase: SS05631_a47340, SS05631_a47500, SS05631_a47610.
Step 4: L-2,4-Diaminobutanoate => N(gamma)-Acetyldiaminobutyrate. Reaction R06978. No gene is listed for this step.
Step 5: N(gamma)-Acetyldiaminobutyrate => Ectoine. N(gamma)-Acetyldiaminobutyrate <=> H2O + Ectoine (R06979, EC 4.2.1.108). Catalysed by L-ectoine synthase: SS05631_c37530.

Isoleucine biosynthesis, pyruvate => 2-oxobutanoate (module M00535, partly present):
Step 1: Pyruvate => (R)-2-Methylmalate. Reaction R07399. No gene is listed for this step.
Step 2: (R)-2-Methylmalate => 2-Methylmaleate. (R)-2-Methylmalate <=> 2-Methylmaleate + H2O (R03896, EC 4.2.1.35). Catalysed by 3-isopropylmalate/(R)-2-methylmalate dehydratase large subunit: SS05631_c36220; 3-isopropylmalate/(R)-2-methylmalate dehydratase small subunit: SS05631_c36060.
Step 3: 2-Methylmaleate => D-erythro-3-Methylmalate. 2-Methylmaleate + H2O <=> D-erythro-3-Methylmalate (R03898, EC 4.2.1.35). Catalysed by 3-isopropylmalate/(R)-2-methylmalate dehydratase large subunit: SS05631_c36220; 3-isopropylmalate/(R)-2-methylmalate dehydratase small subunit: SS05631_c36060.
Step 4: D-erythro-3-Methylmalate => 2-Oxobutanoate. 2-Oxobutanoate + CO2 + NADH + H+ <=> D-erythro-3-Methylmalate + NAD+ (R00994, EC 1.1.1.85). Catalysed by 3-isopropylmalate dehydrogenase: SS05631_c37340.

Further reactions:
  Links 2-Oxoglutarate + L-Phenylalanine and L-Glutamate + Phenylpyruvate. L-Phenylalanine + 2-Oxoglutarate <=> Phenylpyruvate + L-Glutamate (R00694, EC 2.6.1.1). Catalysed by aspartate aminotransferase: SS05631_a49040, SS05631_b59400, SS05631_c23920, SS05631_c37120.
  Links 2-Oxoglutarate + L-Tyrosine and L-Glutamate + 3-(4-Hydroxyphenyl)pyruvate. L-Tyrosine + 2-Oxoglutarate <=> 3-(4-Hydroxyphenyl)pyruvate + L-Glutamate (R00734, EC 2.6.1.1). Catalysed by aspartate aminotransferase: SS05631_a49040, SS05631_b59400, SS05631_c23920, SS05631_c37120.
  2-Oxoglutarate => Succinyl-CoA. 2-Oxoglutarate + CoA + NAD+ <=> Succinyl-CoA + CO2 + NADH + H+ (R08549, EC 1.2.1.105). Catalysed by 2-oxoglutarate dehydrogenase E1 component: SS05631_c34960; dihydrolipoyl dehydrogenase: SS05631_c12310, SS05631_c27940, SS05631_c34910; 2-oxoglutarate dehydrogenase E2 component (dihydrolipoamide succinyltransferase): SS05631_b60480, SS05631_c34950.
  2-Oxoadipate => Glutaryl-CoA. 2-Oxoadipate + CoA + NAD+ <=> Glutaryl-CoA + CO2 + NADH + H+ (R01933, EC 1.2.1.-). Catalysed by dihydrolipoyl dehydrogenase: SS05631_c12310, SS05631_c27940, SS05631_c34910; 2-oxoglutarate dehydrogenase E2 component (dihydrolipoamide succinyltransferase): SS05631_b60480, SS05631_c34950.
  Pyruvate => Acetyl-CoA. Pyruvate + CoA + NAD+ <=> Acetyl-CoA + CO2 + NADH + H+ (R00209, EC 1.2.1.104). Catalysed by pyruvate dehydrogenase E1 component subunit alpha: SS05631_c12260; pyruvate dehydrogenase E1 component subunit beta: SS05631_c12270; dihydrolipoyl dehydrogenase: SS05631_c12310, SS05631_c27940, SS05631_c34910; pyruvate dehydrogenase E2 component (dihydrolipoyllysine-residue acetyltransferase): SS05631_c12280.
  3-Methyl-2-oxobutanoic acid => 2-Methylpropanoyl-CoA. 3-Methyl-2-oxobutanoic acid + CoA + NAD+ <=> 2-Methylpropanoyl-CoA + CO2 + NADH + H+ (R01210, EC 1.2.1.25). Catalysed by 2-oxoisovalerate dehydrogenase E1 component subunit alpha: SS05631_c27910; 2-oxoisovalerate dehydrogenase E1 component subunit beta: SS05631_c27920; dihydrolipoyl dehydrogenase: SS05631_c12310, SS05631_c27940, SS05631_c34910; 2-oxoisovalerate dehydrogenase E2 component (dihydrolipoyl transacylase): SS05631_c27930; 2-oxoisovalerate dehydrogenase E1 component: SS05631_b60470.
  2-Oxobutanoate <=> (S)-2-Aminobutanoate. (S)-2-Aminobutanoate + 2-Oxoglutarate <=> 2-Oxobutanoate + L-Glutamate (R10991, EC 2.6.1.42). Catalysed by branched-chain amino acid aminotransferase: SS05631_c07030, SS05631_c39830.
  (S)-3-Methyl-2-oxopentanoic acid => (S)-2-Methylbutanoyl-CoA. (S)-3-Methyl-2-oxopentanoic acid + CoA + NAD+ <=> (S)-2-Methylbutanoyl-CoA + CO2 + NADH + H+ (R03171, EC 1.2.1.25). Catalysed by 2-oxoisovalerate dehydrogenase E1 component subunit alpha: SS05631_c27910; 2-oxoisovalerate dehydrogenase E1 component subunit beta: SS05631_c27920; dihydrolipoyl dehydrogenase: SS05631_c12310, SS05631_c27940, SS05631_c34910; 2-oxoisovalerate dehydrogenase E2 component (dihydrolipoyl transacylase): SS05631_c27930; 2-oxoisovalerate dehydrogenase E1 component: SS05631_b60470.
  Oxaloacetate <=> L-Aspartate. L-Aspartate + 2-Oxoglutarate <=> Oxaloacetate + L-Glutamate (R00355, EC 2.6.1.1). Catalysed by aspartate aminotransferase: SS05631_a49040, SS05631_b59400, SS05631_c23920, SS05631_c37120.
  alpha-Isopropylmalate => (2R,3S)-3-Isopropylmalate. (2R,3S)-3-Isopropylmalate <=> alpha-Isopropylmalate (R10170, EC 4.2.1.33). Catalysed by 3-isopropylmalate/(R)-2-methylmalate dehydratase large subunit: SS05631_c36220; 3-isopropylmalate/(R)-2-methylmalate dehydratase small subunit: SS05631_c36060.
  (2R,3S)-3-Isopropylmalate => 4-Methyl-2-oxopentanoate. (2R,3S)-3-Isopropylmalate + NAD+ <=> 4-Methyl-2-oxopentanoate + CO2 + NADH + H+ (R10052, EC 1.1.1.85). Catalysed by 3-isopropylmalate dehydrogenase: SS05631_c37340.
  4-Methyl-2-oxopentanoate <=> L-Leucine. L-Leucine + 2-Oxoglutarate <=> 4-Methyl-2-oxopentanoate + L-Glutamate (R01090, EC 2.6.1.42). Catalysed by branched-chain amino acid aminotransferase: SS05631_c07030, SS05631_c39830.
  4-Methyl-2-oxopentanoate => 3-Methylbutanoyl-CoA. 4-Methyl-2-oxopentanoate + CoA + NAD+ <=> 3-Methylbutanoyl-CoA + CO2 + NADH + H+ (R01651, EC 1.2.1.25). Catalysed by 2-oxoisovalerate dehydrogenase E1 component subunit alpha: SS05631_c27910; 2-oxoisovalerate dehydrogenase E1 component subunit beta: SS05631_c27920; dihydrolipoyl dehydrogenase: SS05631_c12310, SS05631_c27940, SS05631_c34910; 2-oxoisovalerate dehydrogenase E2 component (dihydrolipoyl transacylase): SS05631_c27930; 2-oxoisovalerate dehydrogenase E1 component: SS05631_b60470.
  L-Alanine <=> Pyruvate. L-Alanine + Glyoxylate <=> Pyruvate + Glycine (R00369, EC 2.6.1.44). Catalysed by alanine-glyoxylate transaminase / serine-glyoxylate transaminase / serine-pyruvate transaminase: SS05631_b61300.
  2-(2'-Methylthio)ethylmalic acid <=> 3-(2'-Methylthio)ethylmalic acid (R08620, EC 4.2.1.170). Catalysed by 3-isopropylmalate/(R)-2-methylmalate dehydratase large subunit: SS05631_c36220.
  Links 2-Oxo-5-methylthiopentanoic acid and Homomethionine. 2-Oxo-5-methylthiopentanoic acid + L-Amino acid <=> Homomethionine + 2-Oxo acid (R08622, EC 2.6.1.-). Catalysed by branched-chain amino acid aminotransferase: SS05631_c07030, SS05631_c39830.
  2-(3'-Methylthio)propylmalic acid <=> 3-(3'-Methylthio)propylmalic acid (R08624, EC 4.2.1.170). Catalysed by 3-isopropylmalate/(R)-2-methylmalate dehydratase large subunit: SS05631_c36220.
  Links 2-Oxo-6-methylthiohexanoic acid and Dihomomethionine. 2-Oxo-6-methylthiohexanoic acid + L-Amino acid <=> Dihomomethionine + 2-Oxo acid (R08626, EC 2.6.1.-). Catalysed by branched-chain amino acid aminotransferase: SS05631_c07030, SS05631_c39830.
  2-(4'-Methylthio)butylmalic acid <=> 3-(4'-Methylthio)butylmalic acid (R08628, EC 4.2.1.170). Catalysed by 3-isopropylmalate/(R)-2-methylmalate dehydratase large subunit: SS05631_c36220.
  2-(5'-Methylthio)pentylmalic acid <=> 3-(5'-Methylthio)pentylmalic acid (R08634, EC 4.2.1.170). Catalysed by 3-isopropylmalate/(R)-2-methylmalate dehydratase large subunit: SS05631_c36220.
  2-(6'-Methylthio)hexylmalic acid <=> 3-(6'-Methylthio)hexylmalic acid (R08641, EC 4.2.1.170). Catalysed by 3-isopropylmalate/(R)-2-methylmalate dehydratase large subunit: SS05631_c36220.
  2-(7'-Methylthio)heptylmalic acid <=> 3-(7'-Methylthio)heptylmalic acid (R08645, EC 4.2.1.170). Catalysed by 3-isopropylmalate/(R)-2-methylmalate dehydratase large subunit: SS05631_c36220.

Modules complete in this genome:
  Valine/isoleucine biosynthesis, pyruvate => valine / 2-oxobutanoate => isoleucine (M00019)
  Ornithine biosynthesis, glutamate => ornithine (M00028)
  Citrate cycle, first carbon oxidation, oxaloacetate => 2-oxoglutarate (M00010)
  Citrate cycle, second carbon oxidation, 2-oxoglutarate => oxaloacetate (M00011)
  Leucine biosynthesis, 2-oxoisovalerate => 2-oxoisocaproate (M00432)
  Pyruvate oxidation, pyruvate => acetyl-CoA (M00307)

Related pathways:
  Citrate cycle (TCA cycle); Arginine biosynthesis; Alanine, aspartate and glutamate metabolism; Glycine, serine and threonine metabolism; Cysteine and methionine metabolism; Valine, leucine and isoleucine biosynthesis; Lysine biosynthesis; Lysine degradation; Pyruvate metabolism; Propanoate metabolism; Methane metabolism
